One subsystem of blankName (saracardoso/Metabolic_Models), a genome-scale metabolic model of Homo sapiens: 8 reactions and 7 genes.

reaction | equation | compartment | EC | gene rule | PMID
MAR03861 | 3-sulfinoalanine + AKG + H+ => 3-sulfinylpyruvic acid + glutamate | cytosol | 2.6.1.1 | GOT1 | - Closed in the default model.
MAR03851 | 3-sulfinylpyruvic acid + H2O => H+ + pyruvate + sulfite | cytosol | - | - | - Closed in the default model.
MAR03866 | 3-sulfinylpyruvic acid + H2O => H+ + pyruvate + sulfite | mitochondria | - | - | -
MAR03915 | SAM + THF => 5-methyl-THF + SAH | cytosol | 2.1.1.8 | HNMT | - Closed in the default model.
MAR04084 | H2O + PAP => AMP + Pi | cytosol | 3.1.3.7 | BPNT2 or BPNT1 | 10224133
MAR04187 | H2O + PAPS => adenylyl sulfate + Pi | cytosol | 3.1.3.7 | BPNT2 or BPNT1 | 10224133 Closed in the default model.
MAR04701 | dimethylglycine + H+ + SAH => SAM + sarcosine | cytosol | 1.5.8.4 | SARDH or DMGDH | - Closed in the default model.
MAR04840 | H2O + H2S2O3 => 2 H+ + H2S + sulfate | cytosol | 1.1.1.50 | AKR1C4 | - Closed in the default model.

Subsystem: Sulfur metabolism